AGORA 1.03 Marvinbryantia formatexigens I-52, DSM 14469: Bile acid metabolism
Organism: Marvinbryantia formatexigens I-52, DSM 14469
4 reactions and 1 gene.

1. Glycochenodeoxycholate hydrolysis by bile salt hydrolase (EC 3.5.1.24) (GCDCHOLBHSe)
   glycochenodeoxycholate + H2O -> chenodeoxycholate + Glycine + H+  (extracellular space)
   Genes: 478749.5.peg.2764

2. Glycocholate hydrolysis by bile salt hydrolase (EC 3.5.1.24) (GCHOLBHSe)
   glycocholate + H2O -> Cholate + Glycine + H+  (extracellular space)
   Genes: 478749.5.peg.2764

3. Taurochenodeoxycholate hydrolysis by bile salt hydrolase (EC 3.5.1.24, EC 3.5.1.74) (TCDCHOLBHSe)
   H2O + taurochenodeoxycholate -> chenodeoxycholate + H+ + Taurine  (extracellular space)
   Genes: 478749.5.peg.2764

4. Taurocholate hydrolysis by bile salt hydrolase (EC 3.5.1.24) (TCHOLBHSe)
   H2O + taurocholate -> Cholate + H+ + Taurine  (extracellular space)
   Genes: 478749.5.peg.2764